Pentose phosphate pathway in Bacteroides thetaiotaomicron dnLKV9
Subsystem of AGORA2 Bacteroides thetaiotaomicron dnLKV9, a genome-scale metabolic model of Bacteroides thetaiotaomicron dnLKV9, version 2.01. It holds 23 reactions and 48 genes.

reaction | equation | compartment | EC | gene rule | PMID
5-dehydro-D-gluconate reductase | 5-Dehydro-D-gluconate + proton + Nicotinamide adenine dinucleotide phosphate - reduced <-> D-gluconate + Nicotinamide adenine dinucleotide phosphate | cytosol | 1.1.1.69 | FE838_RS05690 | -
Deoxyribokinase | ATP + 2-deoxy-D-ribose -> 2-deoxy-D-ribose 5-phosphate(2-) + ADP + proton | cytosol | 2.7.1.15 | C799_RS08025 or rbsK or C799_RS08135 or C799_RS08020 or WP_016268902.1 | -
2-Deoxy-D-ribose-5-phosphate acetaldehyde-lyase | 2-deoxy-D-ribose 5-phosphate(2-) <-> Acetaldehyde + Glyceraldehyde 3-phosphate | cytosol | 4.1.2.4 | C799_RS12435 or C799_RS05940 | -
Transaldolase | Glyceraldehyde 3-phosphate + Sedoheptulose 7-phosphate <-> D-Erythrose 4-phosphate + D-Fructose 6-phosphate | cytosol | 2.2.1.2 | 1235785.3.202_41.peg | -
Sedoheptulose 1,7-bisphosphate D-glyceraldehyde-3-phosphate-lyase | Sedoheptulose 1,7-bisphosphate <-> Dihydroxyacetone phosphate + D-Erythrose 4-phosphate | cytosol | 4.1.2.13 | C799_RS22100 or (C799_RS21930 or WP_016267017.1) | -
Transketolase | D-Erythrose 4-phosphate + D-xylulose 5-phosphate(2-) <-> D-Fructose 6-phosphate + Glyceraldehyde 3-phosphate | cytosol | 2.2.1.1 | 1235785.3.1645_42.peg or 1235785.3.985_44.peg or 1235785.3.986_43.peg | -
D-xylulose-5-phosphate:thiamin diphosphate glycolaldehydetransferase | proton + Thiamine diphosphate + D-xylulose 5-phosphate(2-) <-> alpha,beta-Dihydroxyethyl-ThDP + Glyceraldehyde 3-phosphate | cytosol | - | WP_016267186.1 or dxs | -
Transketolase | alpha-D-Ribose 5-phosphate + D-xylulose 5-phosphate(2-) <-> Glyceraldehyde 3-phosphate + Sedoheptulose 7-phosphate | cytosol | 2.2.1.1 | 1235785.3.1645_42.peg or 1235785.3.985_44.peg or 1235785.3.986_43.peg | -
ATPSedoheptulose 7-phosphate 1-phosphotransferase | ATP + Sedoheptulose 7-phosphate -> ADP + proton + Sedoheptulose 1,7-bisphosphate | cytosol | 2.7.1.11 | C799_RS05400 or C799_RS03020 | -
2-Deoxy-D-Ribose 1-Phosphate 1, 5-Phosphomutase Ec:5.4.2.7 | 2-Deoxy-D-ribose 1-phosphate <-> 2-deoxy-D-ribose 5-phosphate(2-) | cytosol | 5.4.2.7 | C799_RS12600 | -
2-dehydro-3-deoxy-phosphogluconate aldolase | 2-Dehydro-3-deoxy-D-gluconate 6-phosphate -> Glyceraldehyde 3-phosphate + Pyruvate | cytosol | 4.1.2.14 | - | -
glucose 6-phosphate dehydrogenase | D-Glucose 6-phosphate + Nicotinamide adenine dinucleotide phosphate -> 6-phospho-D-glucono-1,5-lactone + proton + Nicotinamide adenine dinucleotide phosphate - reduced | cytosol | - | C799_RS16075 or zwf | -
6-Phosphogluconolactonase | 6-phospho-D-glucono-1,5-lactone + Water -> 6-Phospho-D-gluconate + proton | cytosol | 3.1.1.31 | 1235785.3.1459_31.peg | -
Phosphogluconate Dehydrogenase | 6-Phospho-D-gluconate + Nicotinamide adenine dinucleotide phosphate -> Carbon dioxide + Nicotinamide adenine dinucleotide phosphate - reduced + D-ribulose 5-phosphate(2-) | cytosol | 1.1.1.351, 1.1.1.44 | 1235785.3.1462_18.peg | -
Ribulose 5-Phosphate 3-Epimerase | D-ribulose 5-phosphate(2-) <-> D-xylulose 5-phosphate(2-) | cytosol | 5.1.3.1 | (rpe or C799_RS03995) or (WP_016267809.1 or C799_RS22165 or C799_RS17780 or WP_016267477.1 or C799_RS18240 or WP_016267228.1 or WP_016266993.1 or WP_016267540.1 or C799_RS15810 or C799_RS20255) | -
Ribose-5-Phosphate Isomerase | alpha-D-Ribose 5-phosphate <-> D-ribulose 5-phosphate(2-) | cytosol | 5.3.1.6 | C799_RS02650 or (rpiB or C799_RS15200) or rpiA | -
ATP:Sedoheptulose 1-Phosphotransferase | Sedoheptulose + ATP <-> Sedoheptulose 1-phosphate + ADP + proton | cytosol | 2.7.1.3 | WP_016268334.1 | -
Phosphopentomutase | alpha-D-Ribose 1-phosphate <-> alpha-D-Ribose 5-phosphate | cytosol | 5.4.2.-, 5.4.2.2, 5.4.2.7 | C799_RS10340 or C799_RS12600 | -
Phosphoribosylpyrophosphate Synthetase | ATP + alpha-D-Ribose 5-phosphate <-> AMP + proton + 5-Phospho-alpha-D-ribose 1-diphosphate | cytosol | 2.7.6.1 | FE838_RS17210 or C799_RS18370 | -
Ribokinase | ATP + D-ribose -> ADP + proton + alpha-D-Ribose 5-phosphate | cytosol | 2.7.1.15 | C799_RS08025 or C799_RS08135 or rbsK or C799_RS08020 or WP_016268902.1 | -
D-Ribulokinase | ATP + D-ribulose -> ADP + proton + D-ribulose 5-phosphate(2-) | cytosol | 2.7.1.47 | C799_RS15220 | -
L-ribulokinase (L-ribulose) | ATP + L-Ribulose -> ADP + proton + L-Ribulose 5-phosphate | cytosol | 2.7.1.16 | C799_RS15220 | -
Xylulokinase | ATP + D-xylulose -> ADP + proton + D-xylulose 5-phosphate(2-) | cytosol | 2.7.1.17 | C799_RS09810 or C799_RS17990 or C799_RS12425 | -